Metabolism of xenobiotics by cytochrome P450 in an organism that the file does not name
Subsystem of halo_keggmodel_1 (Halo-GEM), a genome-scale metabolic model of an organism that the file does not name. It holds 29 reactions and 19 genes.

1. (1R)-hydroxy-(2R)-glutathionyl-1,2-dihydronaphthalene glutathione-lyase (epoxide-forming), EC 2.5.1.18
   Glutathione + (1R,2S)-Naphthalene 1,2-oxide → (1R)-Hydroxy-(2R)-glutathionyl-1,2-dihydronaphthalene  (system)
   Genes: g0242 or g1738 or g0841 or g0371 or g1100 or g2975 or g2967 or g1088 or g2251 or g1101 or g0786 or g2866
   Note: Included by getKEGGModelFromOrganism (using HMMs)

2. (1R)-glutathionyl-(2R)-hydroxy-1,2-dihydronaphthalene glutathione-lyase (epoxide-forming), EC 2.5.1.18
   Glutathione + (1S,2R)-Naphthalene 1,2-oxide → (1R)-Glutathionyl-(2R)-hydroxy-1,2-dihydronaphthalene  (system)
   Genes: g0242 or g1738 or g0841 or g0371 or g1100 or g2975 or g2967 or g1088 or g2251 or g1101 or g0786 or g2866
   Note: Included by getKEGGModelFromOrganism (using HMMs)

3. (1S)-hydroxy-(2S)-glutathionyl-1,2-dihydronaphthalene glutathione-lyase (epoxide-forming), EC 2.5.1.18
   Glutathione + (1S,2R)-Naphthalene 1,2-oxide → (1S)-Hydroxy-(2S)-glutathionyl-1,2-dihydronaphthalene  (system)
   Genes: g0242 or g1738 or g0841 or g0371 or g1100 or g2975 or g2967 or g1088 or g2251 or g1101 or g0786 or g2866
   Note: Included by getKEGGModelFromOrganism (using HMMs)

4. 1-nitro-7-hydroxy-8-glutathionyl-7,8-dihydronaphthalene glutathione-lyase (epoxide-forming), EC 2.5.1.18
   Glutathione + 1-Nitronaphthalene-7,8-oxide → 1-Nitro-7-hydroxy-8-glutathionyl-7,8-dihydronaphthalene  (system)
   Genes: g0242 or g1738 or g0841 or g0371 or g1100 or g2975 or g2967 or g1088 or g2251 or g1101 or g0786 or g2866
   Note: Included by getKEGGModelFromOrganism (using HMMs)

5. 1-nitro-7-glutathionyl-8-hydroxy-7,8-dihydronaphthalene glutathione-lyase (epoxide-forming), EC 2.5.1.18
   Glutathione + 1-Nitronaphthalene-7,8-oxide → 1-Nitro-7-glutathionyl-8-hydroxy-7,8-dihydronaphthalene  (system)
   Genes: g0242 or g1738 or g0841 or g0371 or g1100 or g2975 or g2967 or g1088 or g2251 or g1101 or g0786 or g2866
   Note: Included by getKEGGModelFromOrganism (using HMMs)

6. 1-nitro-5-hydroxy-6-glutathionyl-5,6-dihydronaphthalene glutathione-lyase (epoxide-forming), EC 2.5.1.18
   Glutathione + 1-Nitronaphthalene-5,6-oxide → 1-Nitro-5-hydroxy-6-glutathionyl-5,6-dihydronaphthalene  (system)
   Genes: g0242 or g1738 or g0841 or g0371 or g1100 or g2975 or g2967 or g1088 or g2251 or g1101 or g0786 or g2866
   Note: Included by getKEGGModelFromOrganism (using HMMs)

7. 1-nitro-5-glutathionyl-6-hydroxy-5,6-dihydronaphthalene glutathione-lyase (epoxide-forming), EC 2.5.1.18
   Glutathione + 1-Nitronaphthalene-5,6-oxide → 1-Nitro-5-glutathionyl-6-hydroxy-5,6-dihydronaphthalene  (system)
   Genes: g0242 or g1738 or g0841 or g0371 or g1100 or g2975 or g2967 or g1088 or g2251 or g1101 or g0786 or g2866
   Note: Included by getKEGGModelFromOrganism (using HMMs)

8. 3,4-dihydro-3-hydroxy-4-S-glutathionyl bromobenzene glutathione-lyase (epoxide-forming), EC 2.5.1.18
   Glutathione + Bromobenzene-3,4-oxide → 3,4-Dihydro-3-hydroxy-4-S-glutathionyl bromobenzene  (system)
   Genes: g0242 or g1738 or g0841 or g0371 or g1100 or g2975 or g2967 or g1088 or g2251 or g1101 or g0786 or g2866
   Note: Included by getKEGGModelFromOrganism (using HMMs)

9. 2,3-dihydro-2-S-glutathionyl-3-hydroxy bromobenzene glutathione-lyase (epoxide-forming), EC 2.5.1.18
   Glutathione + Bromobenzene-2,3-oxide → 2,3-Dihydro-2-S-glutathionyl-3-hydroxy bromobenzene  (system)
   Genes: g0242 or g1738 or g0841 or g0371 or g1100 or g2975 or g2967 or g1088 or g2251 or g1101 or g0786 or g2866
   Note: Included by getKEGGModelFromOrganism (using HMMs)

10. 4,5-dihydro-4-hydroxy-5-S-glutathionyl-benzo[a]pyrene glutathione-lyase (epoxide-forming), EC 2.5.1.18
   Glutathione + Benzo[a]pyrene-4,5-oxide → 4,5-Dihydro-4-hydroxy-5-S-glutathionyl-benzo[a]pyrene  (system)
   Genes: g0242 or g1738 or g0841 or g0371 or g1100 or g2975 or g2967 or g1088 or g2251 or g1101 or g0786 or g2866
   Note: Included by getKEGGModelFromOrganism (using HMMs)

11. 7,8-dihydro-7-hydroxy-8-S-glutathionyl-benzo[a]pyrene hydrolase, EC 2.5.1.18
   Glutathione + Benzo[a]pyrene-7,8-diol → H2O + 7,8-Dihydro-7-hydroxy-8-S-glutathionyl-benzo[a]pyrene  (system)
   Genes: g0242 or g1738 or g0841 or g0371 or g1100 or g2975 or g2967 or g1088 or g2251 or g1101 or g0786 or g2866
   Note: Included by getKEGGModelFromOrganism (using HMMs)

12. S-(2,2-dichloro-1-hydroxy)ethyl-glutathione 2,2-dichloroacetaldehyde-lyase (glutathione-forming), EC 2.5.1.18
   Glutathione + 2,2-Dichloroacetaldehyde → S-(2,2-Dichloro-1-hydroxy)ethyl glutathione  (system)
   Genes: g0242 or g1738 or g0841 or g0371 or g1100 or g2975 or g2967 or g1088 or g2251 or g1101 or g0786 or g2866
   Note: Included by getKEGGModelFromOrganism (using HMMs)

13. 1,1-dichloroethylene-epoxide:glutathione S-(chloroepoxyethyl)transferase [2-(S-glutathionyl)acetyl-chloride-forming], EC 2.5.1.18
   Glutathione + 1,1-Dichloroethylene epoxide → Hydrochloric acid + 2-(S-Glutathionyl)acetyl chloride  (system)
   Genes: g0242 or g1738 or g0841 or g0371 or g1100 or g2975 or g2967 or g1088 or g2251 or g1101 or g0786 or g2866
   Note: Included by getKEGGModelFromOrganism (using HMMs)

14. 2-(S-glutathionyl)acetyl-chloride:glutathione 2-(S-glutathionyl)acetyltransferase, EC 2.5.1.18
   Glutathione + 2-(S-Glutathionyl)acetyl chloride → Hydrochloric acid + 2-(S-Glutathionyl)acetyl glutathione  (system)
   Genes: g0242 or g1738 or g0841 or g0371 or g1100 or g2975 or g2967 or g1088 or g2251 or g1101 or g0786 or g2866
   Note: Included by getKEGGModelFromOrganism (using HMMs)

15. chloroacetyl-chloride:glutathione S-chloroacetyltransferase, EC 2.5.1.18
   Glutathione + Chloroacetyl chloride → Hydrochloric acid + S-(2-Chloroacetyl)glutathione  (system)
   Genes: g0242 or g1738 or g0841 or g0371 or g1100 or g2975 or g2967 or g1088 or g2251 or g1101 or g0786 or g2866
   Note: Included by getKEGGModelFromOrganism (using HMMs)

16. trichloroethene:glutathione S-(1,2-dichlorovinyl)transferase, EC 2.5.1.18
   Glutathione + Trichloroethene → Hydrochloric acid + S-(1,2-Dichlorovinyl)glutathione  (system)
   Genes: g0242 or g1738 or g0841 or g0371 or g1100 or g2975 or g2967 or g1088 or g2251 or g1101 or g0786 or g2866
   Note: Included by getKEGGModelFromOrganism (using HMMs)

17. Chloral:NAD(P)+ oxidoreductase, EC 1.2.1.5
   NAD+ + Chloral hydrate → NADH + H+ + Trichloroacetate  (system)
   Genes: g1006
   Note: Included by getKEGGModelFromOrganism (using HMMs)

18. trichloroethanol:NAD+ oxidoreductase, EC 1.1.1.1
   NADH + H+ + Chloral hydrate → H2O + NAD+ + Trichloroethanol  (system)
   Genes: g0971 or g1067 or g0803 or g0176 or g0814 or g0863
   Note: Included by getKEGGModelFromOrganism (using HMMs)

19. 1,2-dibromoethane:glutathione ethylenetransferase (episulfonium-forming), EC 2.5.1.18
   Glutathione + H+ + 1,2-Dibromoethane → 2 Hydrobromic acid + Glutathione episulfonium ion  (system)
   Genes: g0242 or g1738 or g0841 or g0371 or g1100 or g2975 or g2967 or g1088 or g2251 or g1101 or g0786 or g2866
   Note: Included by getKEGGModelFromOrganism (using HMMs)

20. 2-bromoacetaldehyde:glutathione S-(formylmethyl)transferase, EC 2.5.1.18
   Glutathione + 2-Bromoacetaldehyde → Hydrobromic acid + S-(Formylmethyl)glutathione  (system)
   Genes: g0242 or g1738 or g0841 or g0371 or g1100 or g2975 or g2967 or g1088 or g2251 or g1101 or g0786 or g2866
   Note: Included by getKEGGModelFromOrganism (using HMMs)

21. glutathione-S-transferase, EC 2.5.1.18
   Glutathione + Aflatoxin B1-exo-8,9-epoxide → Aflatoxin B1exo-8,9-epoxide-GSH  (system)
   Genes: g0242 or g1738 or g0841 or g0371 or g1100 or g2975 or g2967 or g1088 or g2251 or g1101 or g0786 or g2866
   Note: Included by getKEGGModelFromOrganism (using HMMs)

22. rxn04816
   (1R,2S)-Naphthalene 1,2-oxide → 1-Naphthol  (system)
   Note: Included by getKEGGModelFromOrganism (using HMMs). Spontaneous reaction

23. rxn04817
   (1S,2R)-Naphthalene 1,2-oxide → 1-Naphthol  (system)
   Note: Included by getKEGGModelFromOrganism (using HMMs). Spontaneous reaction

24. rxn04818
   (1R,2S)-Naphthalene 1,2-oxide → 2-Naphthol  (system)
   Note: Included by getKEGGModelFromOrganism (using HMMs). Spontaneous reaction

25. rxn04819
   (1S,2R)-Naphthalene 1,2-oxide → 2-Naphthol  (system)
   Note: Included by getKEGGModelFromOrganism (using HMMs). Spontaneous reaction

26. R09431
   4-[(Hydroxymethyl)nitrosoamino]-1-(3-pyridinyl)-1-butanone → Formaldehyde + 4-(Nitrosoamino)-1-(3-pyridinyl)-1-butanone  (system)
   Note: Included by getKEGGModelFromOrganism (using HMMs). Spontaneous reaction

27. R09432
   alpha-[3-[(Hydroxymethyl)nitrosoamino]propyl]-3-pyridinemethanol → Formaldehyde + alpha-[3-(Nitrosoamino)propyl]-3-pyridinemethanol  (system)
   Note: Included by getKEGGModelFromOrganism (using HMMs). Spontaneous reaction

28. R09433
   4-Hydroxy-4-(methylnitrosoamino)-1-(3-pyridinyl)-1-butanone → 4-Oxo-1-(3-pyridyl)-1-butanone + N-Nitrosomethanamine  (system)
   Note: Included by getKEGGModelFromOrganism (using HMMs). Spontaneous reaction

29. R09434
   1-(Methylnitrosoamino)-4-(3-pyridinyl)-1,4-butanediol → N-Nitrosomethanamine + 5-(3-Pyridyl)-2-hydroxytetrahydrofuran  (system)
   Note: Included by getKEGGModelFromOrganism (using HMMs). Spontaneous reaction

Genes: g0242, g1738, g0841, g0371, g1100, g2975, g2967, g1088, g2251, g1101, g0786, g2866, g1006, g0971, g1067, g0803, g0176, g0814, g0863